One subsystem of RA11 (SystemsBioinformatics/pub-data), a genome-scale metabolic model of Pseudomonas putida KT2440: 3 reactions and 4 genes.

- ferroheme b + 2 H+ <=> Fe2+ + protoporphyrin IX in the system. ferrochelatase;protoporphyrin ferrochelatase;deferrochelatase (EC 4.99.1.1), encoded by PP_0744 or PP_3248.
- 4 H+ + uroporphyrinogen-III => 4 CO2 + coproporphyrinogen III in the system. uroporphyrinogen decarboxylase;uroporphyrinogen-III decarboxylase;uroporphyrinogen III decarboxylase (EC 4.1.1.37), encoded by PP_5074.
- coproporphyrinogen III + oxygen + 2 H+ => 2 CO2 + protoporphyrinogen IX + 2 H2O in the system. coproporphyrinogen III oxidase;coproporphyrinogen-III oxidase (EC 1.3.3.3), encoded by PP_0073.

Subsystem: superpathway of heme b biosynthesis from uroporphyrinogen-III